Selenoamino acid metabolism in Lactobacillus plantarum subsp plantarum P 8
Subsystem of AGORA2 Lactobacillus plantarum subsp plantarum P 8, a genome-scale metabolic model of Lactobacillus plantarum subsp plantarum P 8, version 2.01. It holds 4 reactions and 6 genes.
Reactions are grouped by the subsystem they have in other AGORA2 strains.

reaction | equation | compartment | EC | gene rule | PMID
Cystathionine Gamma-Lyase | H2O + selenomethionine <-> 2-Oxobutanoate + Methaneselenol + Ammonium | cytoplasm | 4.4.1.1 | 767468.48.218.peg | -
Se-Adenosylselenohomocysteine Hydrolase | H2O + Se-Adenosylselenohomocysteine -> Adenosine + Selenohomocysteine | cytoplasm | 3.3.1.1 | C7M33_RS02085 [WP_003642674.1] or LBP_RS06190 | -
Selanocystathionine Beta-Synthase | Selenohomocysteine + L-serine -> H2O + Selenocystathionine | cytoplasm | 4.2.1.22 | LBP_RS01045 | -
selenocysteine synthase | Selenophosphate + L-Seryl-tRNA(Sec) -> H+ + phosphate + L-Selenocysteinyl-tRNA(Sec) | cytoplasm | 2.9.1.1 | WP_003645817.1 or LBP_RS02915 | -

Genes: 767468.48.218.peg, C7M33_RS02085, LBP_RS06190, WP_003645817.1, LBP_RS02915, LBP_RS01045